AGORA2 Escherichia coli 94 0618: Terpenoid backbone biosynthesis
Organism: Escherichia coli 94 0618
20 reactions and 17 genes.

1. 1-deoxy-D-xylulose 5-phosphate synthase (DXPS), EC 4.1.3.37
   Glyceraldehyde 3-phosphate + proton + Pyruvate → Carbon dioxide + 1-deoxy-D-xylulose 5-phosphate  (cytosol)
   Genes: 1005405.3.579.peg
   MetaNetX MNXR55306

2. 1-deoxy-D-xylulose reductoisomerase, reversible (DXPRIr), EC 1.1.1.267
   1-deoxy-D-xylulose 5-phosphate + proton + Nicotinamide adenine dinucleotide phosphate - reduced ⇌ 2-C-methyl-D-erythritol 4-phosphate + Nicotinamide adenine dinucleotide phosphate  (cytosol)
   Genes: BD84_RS23450 or WP_000811924.1
   MetaNetX MNXR1818

3. 2-C-methyl-D-erythritol 4-phosphate cytidylyltransferase (MEPCT), EC 2.7.7.60
   2-C-methyl-D-erythritol 4-phosphate + CTP + proton → 4-(cytidine 5-diphospho)-2-C-methyl-D-erythritol + Diphosphate  (cytosol)
   Genes: BD84_RS08410 or WP_000246158.1
   MetaNetX MNXR69431

4. 4-(cytidine 5-diphospho)-2-C-methyl-D-erythritol kinase (CDPMEK), EC 2.7.1.148
   4-(cytidine 5-diphospho)-2-C-methyl-D-erythritol + ATP → 2-phospho-4-(cytidine 5-diphospho)-2-C-methyl-D-erythritol + ADP + proton  (cytosol)
   Genes: BD84_RS16695
   MetaNetX MNXR1102

5. 2-C-methyl-D-erythritol 2,4-cyclodiphosphate synthase (MECDPS), EC 4.6.1.12
   2-phospho-4-(cytidine 5-diphospho)-2-C-methyl-D-erythritol → 2-C-methyl-D-erythritol 2,4-cyclodiphosphate + CMP  (cytosol)
   Genes: WP_001219242.1 or BD84_RS08415
   MetaNetX MNXR3474

6. 2C-methyl-D-erythritol 2,4 cyclodiphosphate dehydratase (MECDPDH2), EC 1.17.7.1
   2-C-methyl-D-erythritol 2,4-cyclodiphosphate + Nicotinamide adenine dinucleotide - reduced → 1-hydroxy-2-methyl-2-(E)-butenyl 4-diphosphate + Water + Nicotinamide adenine dinucleotide  (cytosol)
   Genes: BD84_RS09420
   MetaNetX MNXR55700

7. 1-hydroxy-2-methyl-2-(E)-butenyl 4-diphosphate reductase (dmpp) (DMPPS), EC 1.17.1.2
   1-hydroxy-2-methyl-2-(E)-butenyl 4-diphosphate + proton + Nicotinamide adenine dinucleotide - reduced → Dimethylallyl diphosphate + Water + Nicotinamide adenine dinucleotide  (cytosol)
   Genes: BD84_RS24140 or WP_001166395.1
   MetaNetX MNXR68731

8. Dimethylallyl-diphosphate:aspulvinone-E dimethylallyltransferase (DMADPMAT)
   Aspulvinone E + 2 Dimethylallyl diphosphate ⇌ Aspulvinone H + 2 Diphosphate  (cytosol)
   Genes: BD84_RS01765

9. 4-hydroxy-3-methylbut-2-enyl diphosphate reductase (NADP), reversible (DMPPS2r), EC 1.17.1.2
   1-hydroxy-2-methyl-2-(E)-butenyl 4-diphosphate + proton + Nicotinamide adenine dinucleotide phosphate - reduced ⇌ Dimethylallyl diphosphate + Water + Nicotinamide adenine dinucleotide phosphate  (cytosol)
   Genes: WP_001166395.1 or BD84_RS24140
   MetaNetX MNXR71767

10. dimethylallyl-diphosphate:leachianone-G 2-dimethylallyltransferase (LCNGDMAT)
   Dimethylallyl diphosphate + Leachianone G ⇌ Diphosphate + Sophoraflavanone G  (cytosol)
   Genes: BD84_RS01105

11. dimethylallyl-diphosphate:naringenin 8-dimethylallyltransferase (NGNDMAT)
   Dimethylallyl diphosphate + Naringenin ⇌ Flavaprenin + Diphosphate  (cytosol)
   Genes: BD84_RS02320

12. 1-hydroxy-2-methyl-2-(E)-butenyl 4-diphosphate reductase (ipdp) (IPDPS), EC 1.17.1.2
   1-hydroxy-2-methyl-2-(E)-butenyl 4-diphosphate + proton + Nicotinamide adenine dinucleotide - reduced → Water + Isopentenyl diphosphate + Nicotinamide adenine dinucleotide  (cytosol)
   Genes: BD84_RS24140 or WP_001166395.1
   MetaNetX MNXR55660

13. geranylgeranyltranstransferase (GGTT), EC 2.5.1.81
   2-trans,6-trans,10-trans-geranylgeranyl diphosphate(3-) + Isopentenyl diphosphate → all-trans-Pentaprenyl diphosphate + Diphosphate  (cytosol)
   Genes: WP_001047341.1 or BD84_RS06190
   MetaNetX MNXR71442

14. trans-pentaprenyltranstransferase (PPTT), EC 2.5.1.90
   Isopentenyl diphosphate + all-trans-Pentaprenyl diphosphate → all-trans-Hexaprenyl diphosphate + Diphosphate  (cytosol)
   Genes: WP_001047341.1 or BD84_RS06190
   MetaNetX MNXR74519

15. trans-hexaprenyltranstransferase (HEXTT), EC 2.5.1.30
   all-trans-Hexaprenyl diphosphate + Isopentenyl diphosphate → all-trans-Heptaprenyl diphosphate + Diphosphate  (cytosol)
   Genes: WP_001047341.1 or BD84_RS06190
   MetaNetX MNXR69238

16. all-trans-Heptaprenyltransferase (HETT), EC 2.5.1.90
   all-trans-Heptaprenyl diphosphate + Isopentenyl diphosphate → all-trans-Octaprenyl diphosphate + Diphosphate  (cytosol)
   Genes: WP_001047341.1 or BD84_RS06190
   MetaNetX MNXR74518

17. prenyl transferase (PREN), EC 2.5.1.30
   Farnesyl diphosphate + 4 Isopentenyl diphosphate → all-trans-Heptaprenyl diphosphate + 4 Diphosphate  (cytosol)

18. isopentenyl-diphosphateNAD(P)+ oxidoreductase (IPDPS2), EC 1.17.1.2
   1-hydroxy-2-methyl-2-(E)-butenyl 4-diphosphate + proton + Nicotinamide adenine dinucleotide phosphate - reduced → Water + Isopentenyl diphosphate + Nicotinamide adenine dinucleotide phosphate  (cytosol)
   Genes: BD84_RS24140 or WP_001166395.1
   MetaNetX MNXR57060

19. S-prenyl-L-cysteine:oxygen oxidoreductase (PCYSOR)
   Water + O2 + Prenyl-L-cysteine → L-cysteine + Hydrogen peroxide + Prenal  (cytosol)
   Genes: WP_001301936.1

20. solanesyl-diphosphate:4-hydroxybenzoate nonaprenyltransferase (SDPNPT)
   4-hydroxybenzoate + all-trans-Nonaprenyl diphosphate; solanesyl diphosphate ⇌ Nonaprenyl-4-hydroxybenzoate + Diphosphate  (cytosol)
   Genes: BD84_RS01765